469616.30 (emmamglass/PATHGENN): Purine metabolism
Organism: Fusobacterium mortiferum ATCC 9817
58 reactions and 72 genes.
The model file names no subsystems; reactions are grouped by the subsystem or pathway that their identifiers have in BiGG, VMH, KEGG or MetaCyc, so a group may be only a fragment of its pathway.
Identifiers like cyc:PCC7424_5004 are KEGG genes, often of other species, which seem to stand in for this genome's matching genes.

reaction | equation | compartment | EC | gene rule | PMID
rxn35429_c: Adenylate Cyclase, Nucleus | ATP → PPi + cAMP + H+ | cytosol | 4.6.1.1 | cyc:PCC7424_5004 or cyc:PCC7424_5806 or fpf:DCC35_19885 or lfs:HFV01_24045 or bof:FQV39_14950 or rga:RGR602_CH00817 or pagh:NIES204_15060 or ter:Tery_3412 or rhz:RHPLAN_22740 or arp:NIES39_E02730 or dar:Daro_1993 | -
rxn35432_c: Adenosine 3',5'-Phosphate 5'-Nucleotidohydrolase, Nucleus | H2O + cAMP → AMP + H+ | cytosol | 3.1.4.17, 3.1.4.53 | ccoh:SAMEA4530647_0482 | -
rxn35443_c: Guanylate Cyclase, Nucleus | GTP → cGMP + PPi + H+ | cytosol | 4.6.1.1, 4.6.1.2 | cyc:PCC7424_5004 or cyc:PCC7424_5806 or fpf:DCC35_19885 or lfs:HFV01_24045 or bof:FQV39_14950 or rga:RGR602_CH00817 or pagh:NIES204_15060 or ter:Tery_3412 or rhz:RHPLAN_22740 or arp:NIES39_E02730 or dar:Daro_1993 | -
rxn33490_c: Sulfate Adenylyltransferase | APS + PPi → Sulfate + ATP | cytosol | 2.7.7.4 | pmob:HG718_01310 or cck:Ccar_10415 or brk:CWS35_01960 or rpe:RPE_1761 or rop:ROP_09870 or azl:AZL_009320 | -
rxn27688_c: Adenylylsulfate Kinase | ATP + APS ⇌ 3-phosphoadenylylsulfate + ADP + H+ | cytosol | 2.7.1.25 | pmob:HG718_01310 or cck:Ccar_10415 or brk:CWS35_01960 or rpe:RPE_1761 or rop:ROP_09870 or azl:AZL_009320 | -
rxn35442_c: GTP:pyruvate 2-O-phosphotransferase | GDP + Phosphoenolpyruvate + H+ ⇌ Pyruvate + GTP | cytosol | 2.7.1.40 | fmo:C4N19_01650 | -
rxn35430_c: dATP:pyruvate O2-phosphotransferase | dGDP + Phosphoenolpyruvate + H+ ⇌ dGTP + Pyruvate | cytosol | 2.7.1.40 | fmo:C4N19_01650 | -
rxn35439_c: dATP:pyruvate 2-O-phosphotransferase | dADP + Phosphoenolpyruvate + H+ ⇌ dATP + Pyruvate | cytosol | 2.7.1.40 | fmo:C4N19_01650 | -
rxn32974_c: 2'-Deoxyguanosine 5'-triphosphate diphosphohydrolase | H2O + dGTP → dGMP + PPi + 2 H+ | cytosol | 3.6.1.-, 3.6.1.19 | foh:FORMA_01360 or pbq:C3V37_07720 or fmo:C4N19_12480 or gct:GC56T3_0826 | -
rxn32939_c: Dgmp Phosphotransferase | ATP + H+ + dGMP ⇌ ADP + dGDP | cytosol | 2.7.4.12, 2.7.4.8 | fmo:C4N19_01740 | -
rxn30429_c: 2'-Deoxyguanosine 5'-diphosphate:oxidized-thioredoxin | GDP + trdrd ⇌ H2O + dGDP + trdox | cytosol | 1.17.4.1 | fmo:C4N19_07555 or fmo:C4N19_07650 or amt:Amet_4520 or fmo:C4N19_07560 | -
rxn30428_c: 2'-Deoxyadenosine 5'-diphosphate:oxidized-thioredoxin | ADP + trdrd ⇌ H2O + dADP + trdox | cytosol | 1.17.4.1 | fmo:C4N19_07555 or fmo:C4N19_07650 or amt:Amet_4520 or fmo:C4N19_07560 | -
rxn32473_c: Atp:Damp Phosphotransferase | dAMP + ATP + H+ ⇌ ADP + dADP | cytosol | 2.7.4.11, 2.7.4.3 | fmo:C4N19_02010 | -
rxn32386_c: Diphosphate 5-Phospho-Alpha-D-Ribosyltransferase | Guanine + PRPP → GMP + PPi + H+ | cytosol | 2.4.2.22, 2.4.2.7, 2.4.2.8 | fmo:C4N19_10920 or fmo:C4N19_13350 or fmo:C4N19_09175 or syf:Synpcc7942_2454 | -
rxn32176_c: Guanylate Kinase | ATP + H+ + GMP ⇌ ADP + GDP | cytosol | 2.7.4.8 | fmo:C4N19_01740 | -
rxn38233_c: 3.6.4.9-RXN | H2O + ATP → ADP + Phosphate + H+ | cytosol | 3.6.1.15, 3.6.1.3, 3.6.1.5 | cthd:CDO33_11130 or cfm:BJL90_02685 or ccu:Ccur_11220 or mana:MAMMFC1_02834 or fmo:C4N19_01380 or saf:SULAZ_1426 | -
rxn35431_c: APS:ATP adenylyltransferase | ATP + APS → AppppA + Sulfate + H+ | cytosol | 2.7.7.53 | pfi:PFC_04760 | -
rxn35428_c: ADP:ATP adenylyltransferase | ATP + ADP → Phosphate + H+ + AppppA | cytosol | 2.7.7.53 | pfi:PFC_04760 | -
rxn01446_c: Deoxyguanosine:orthophosphate ribosyltransferase | deoxyribose-1-phosphate + Guanine → Deoxyguanosine + Phosphate | cytosol | 2.4.2.1, 2.4.2.4 | fmo:C4N19_04140 | -
rxn30188_c: Purine Nucleoside Phosphorylase | Adenosine + Phosphate ⇌ Adenine + Ribose 1-phosphate | cytosol | 2.4.2.1 | fmo:C4N19_04140 | -
rxn38024_c: ADENPRIBOSYLTRAN-RXN | Adenine + PRPP → PPi + AMP + H+ | cytosol | 2.4.2.7, 2.4.2.8 | fmo:C4N19_10920 or fmo:C4N19_13350 or syf:Synpcc7942_2454 | -
rxn01859_c: Deoxyadenosine:orthophosphate ribosyltransferase | Adenine + deoxyribose-1-phosphate → Deoxyadenosine + Phosphate | cytosol | 2.4.2.1 | fmo:C4N19_04140 | -
rxn00926_c: Adenine aminohydrolase | H2O + H+ + Adenine ⇌ NH3 + HYXN | cytosol | 3.5.4.2 | fmo:C4N19_06275 or fmo:C4N19_02795 | -
rxn32969_c: Hypoxanthine Phosphoribosyltransferase | HYXN + PRPP → PPi + H+ + IMP | cytosol | 2.4.2.8 | fmo:C4N19_10920 | -
rxn27944_c: IMP dehydrogenase | IMP + H2O + NAD ⇌ XMP + NADH + H+ | cytosol | 1.1.1.205 | fmo:C4N19_00910 or mru:mru_1208 or aae:aq_2023 | -
rxn27919_c: Gmp Synthetase | ATP + NH3 + XMP → PPi + AMP + 3 H+ + GMP | cytosol | 6.3.4.1, 6.3.5.2 | fmo:C4N19_06385 | -
rxn38134_c: GMP synthase | H2O + ATP + L-Glutamine + XMP → PPi + AMP + L-Glutamate + 3 H+ + GMP | cytosol | 6.3.5.2 | fmo:C4N19_06385 | -
rxn27686_c: ADENYLOSUCCINATE-SYNTHASE-RXN | GTP + L-Aspartate + IMP → Phosphate + GDP + 2 H+ + Adenylosuccinate | cytosol | 6.3.4.4 | fmo:C4N19_04280 | -
rxn27708_c: 6-N-(1,2-dicarboxyethyl)AMP AMP-lyase | Adenylosuccinate ⇌ AMP + Fumarate | cytosol | 4.3.2.2 | fmo:C4N19_01505 | -
rxn35698_c: 6-N-(1,2-Dicarboxyethyl)Amp Amp-Lyase | SAICAR ⇌ AICAR + Fumarate | cytosol | 4.3.2.2 | fmo:C4N19_01505 | -
rxn27692_c: 10-Formyltetrahydrofolate:5'-phosphoribosyl-5-amino-4- | 10-Formyltetrahydrofolate + AICAR ⇌ FAICAR + Tetrahydrofolate | cytosol | 2.1.2.3 | fmo:C4N19_11445 | -
rxn32750_c: Phosphoribosylglycinamide Formyltransferase | 10-Formyltetrahydrofolate + GAR ⇌ H+ + Tetrahydrofolate + N-Formyl-GAR | cytosol | 2.1.2.2 | fmo:C4N19_11450 | -
rxn32174_c: Phosphoribosylformylglycinamidine Synthase | N-Formyl-GAR + H2O + ATP + L-Glutamine → ADP + Phosphate + L-Glutamate + H+ + 5'-Phosphoribosylformylglycinamidine | cytosol | 6.3.5.3 | fmo:C4N19_11475 | -
rxn32851_c: Phosphoribosylformylglycinamidine Cyclo-Ligase | 5'-Phosphoribosylformylglycinamidine + ATP ⇌ AIR + ADP + Phosphate + H+ | cytosol | 6.3.3.1 | fmo:C4N19_11455 or bpro:PMF13cell1_05378 | -
rxn30710_c: IMP 1,2-hydrolase (decyclizing) | FAICAR → H2O + IMP | cytosol | 2.1.2.3, 3.5.4.10 | fmo:C4N19_11445 | -
rxn32917_c: Hypoxanthine:Nad+ Oxidoreductase | H2O + NAD + HYXN ⇌ NADH + H+ + XAN | cytosol | 1.17.1.4 | rob:CK5_30690 or bcl:ABC3743 or azl:AZL_c04690 or mta:Moth_1999 | -
rxn33365_c: Xmp:Pyrophosphate Phosphoribosyltransferase | XAN + PRPP → PPi + H+ + XMP | cytosol | 2.4.2.22, 2.4.2.8 | fmo:C4N19_10920 or fmo:C4N19_09175 | -
rxn31779_c: Xanthine Dehydrogenase | H2O + NAD + XAN ⇌ Urate + NADH + H+ | cytosol | 1.1.1.204, 1.17.1.4 | rob:CK5_30690 or bcl:ABC3743 or azl:AZL_c04690 or mta:Moth_1999 | -
rxn16356_c: Urate,Nadh:Oxygen Oxidoreductase (5-Hydroxyisourate Forming) | NADH + O2 + H+ + Urate → 5-Hydroxyisourate + H2O + NAD | cytosol | 1.14.13.113 | kgy:EHF36_08190 | -
rxn33382_c: Xanthosine:Orthophosphate Ribosyltransferase | XAN + Ribose 1-phosphate → Xanthosine + Phosphate | cytosol | 2.4.2.-, 2.4.2.1 | fmo:C4N19_04140 | -
rxn01358_c: Inosine:Phosphate Alpha-D-Ribosyltransferase | HYXN + Ribose 1-phosphate → Inosine + Phosphate | cytosol | 2.4.2.1, 2.4.2.15 | fmo:C4N19_04140 | -
rxn01985_c: Deoxyinosine:orthophosphate ribosyltransferase | HYXN + deoxyribose-1-phosphate → Deoxyinosine + Phosphate | cytosol | 2.4.2.1, 2.4.2.4 | fmo:C4N19_04140 | -
rxn30189_c: Purine Nucleoside Phosphorylase | Guanine + Ribose 1-phosphate → Guanosine + Phosphate | cytosol | 2.4.2.1, 2.4.2.15 | fmo:C4N19_04140 | -
rxn02518_c: 2'-Deoxyinosine-5'-triphosphate pyrophosphohydrolase | dITP + H2O → dIMP + PPi + 2 H+ | cytosol | 3.6.1.-, 3.6.1.19 | foh:FORMA_01360 or pbq:C3V37_07720 or fmo:C4N19_12480 or gct:GC56T3_0826 | -
rxn01962_c: XTP pyrophosphohydrolase | XTP + H2O → PPi + 2 H+ + XMP | cytosol | 3.6.1.-, 3.6.1.19, 3.6.1.66 | foh:FORMA_01360 or pbq:C3V37_07720 or fmo:C4N19_12480 or gct:GC56T3_0826 | -
rxn33568_c: GTP diphosphohydrolase (diphosphate-forming) | H2O + GTP → PPi + 2 H+ + GMP | cytosol | 3.6.1.19, 3.6.1.8 | foh:FORMA_01360 or pbq:C3V37_07720 or fmo:C4N19_12480 or gct:GC56T3_0826 | -
rxn32148_c: Inosine 5'-triphosphate pyrophosphohydrolase | H2O + ITP → PPi + 2 H+ + IMP | cytosol | 3.6.1.-, 3.6.1.19, 3.6.1.8 | foh:FORMA_01360 or pbq:C3V37_07720 or fmo:C4N19_12480 or gct:GC56T3_0826 | -
rxn28560_c: Adp-Ribose Pyrophosphatase | ADPribose + H2O → AMP + 2 H+ + ribose-5-phosphate | cytosol | 3.6.1.-, 3.6.1.13, 3.6.1.21 | fmo:C4N19_03400 or fmo:C4N19_07760 | -
rxn03039_c: 1-(5'-Phosphoribosyl)-5-Amino-4-Imidazolecarboxamide:Pyrophosphate Phosphoribosyltransferase | 5-Amino-4-imidazolecarboxyamide + PRPP → AICAR + PPi + H+ | cytosol | 2.4.2.7 | fmo:C4N19_13350 or syf:Synpcc7942_2454 | -
rxn28100_c: Glutamine Ribosylpyrophosphate 5-Phosphate Amidotransferase | H2O + L-Glutamine + PRPP → PPi + L-Glutamate + H+ + 5-Phosphoribosylamine | cytosol | 2.4.2.14 | fmo:C4N19_11460 | -
rxn27916_c: Phosphoribosylglycinamide Synthetase | 5-Phosphoribosylamine + ATP + Glycine → GAR + ADP + Phosphate + H+ | cytosol | 6.3.4.13 | fmo:C4N19_11440 | -
rxn37546_c: Phosphoribosylaminoimidazole-Succinocarboxamide Synthetase | 5'-Phosphoribosyl-4-carboxy-5-aminoimidazole + ATP + L-Aspartate → ADP + Phosphate + 2 H+ + SAICAR | cytosol | 6.3.2.6 | fmo:C4N19_11465 | -
rxn33891_c: ATP Pyrophosphatase | H2O + ATP → PPi + AMP + 2 H+ | cytosol | 3.6.1.8 | nah:F5544_28270 | -
rxn05115_c: 5-carboxyamino-1-(5-phospho-D-ribosyl)imidazole carboxymutase | 5'-Phosphoribosyl-4-carboxy-5-aminoimidazole → 5-phosphoribosyl-5-carboxyaminoimidazole + H+ | cytosol | 5.4.99.18 | fmo:C4N19_11470 | -
rxn33193_c: Gtp Diphosphokinase | ATP + GTP ⇌ AMP + 2 H+ + Guanosine 5'-triphosphate,3'-diphosphate | cytosol | 2.7.6.5 | fmo:C4N19_09400 or fmo:C4N19_13345 | -
rxn33412_c: Guanosine-5'-Triphosphate,3'-Diphosphate Pyrophosphatase | Guanosine 5'-triphosphate,3'-diphosphate + H2O → Guanosine 3',5'-bis(diphosphate) + Phosphate + H+ | cytosol | 3.6.1.11, 3.6.1.40 | fus:HMPREF0409_00555 or fva:FV113G1_25620 or fmo:C4N19_11725 or tid:Thein_0147 | -
rxn33062_c: Guanosine-3',5'-bis(diphosphate) 3'-pyrophosphohydrolase | H2O + Guanosine 3',5'-bis(diphosphate) → PPi + GDP | cytosol | 3.1.7.2 | fmo:C4N19_13345 | -
rxn27685_c: Adenylokinase | ATP + AMP + H+ ⇌ 2 ADP | cytosol | 2.7.4.3 | fmo:C4N19_02010 | -

Genes: fmo:C4N19_00910, mru:mru_1208, aae:aq_2023, cyc:PCC7424_5004, cyc:PCC7424_5806, fpf:DCC35_19885, lfs:HFV01_24045, bof:FQV39_14950, rga:RGR602_CH00817, pagh:NIES204_15060, ter:Tery_3412, rhz:RHPLAN_22740, arp:NIES39_E02730, dar:Daro_1993, pmob:HG718_01310, cck:Ccar_10415, brk:CWS35_01960, rpe:RPE_1761, rop:ROP_09870, azl:AZL_009320, fmo:C4N19_01650, fmo:C4N19_10920, fmo:C4N19_13350, syf:Synpcc7942_2454, fmo:C4N19_09175, cthd:CDO33_11130, cfm:BJL90_02685, ccu:Ccur_11220, mana:MAMMFC1_02834, fmo:C4N19_01380, saf:SULAZ_1426, fmo:C4N19_11455, bpro:PMF13cell1_05378, pfi:PFC_04760, fmo:C4N19_07555, fmo:C4N19_07650, amt:Amet_4520, fmo:C4N19_07560, fmo:C4N19_01505, fmo:C4N19_11475, rob:CK5_30690, bcl:ABC3743, azl:AZL_c04690, mta:Moth_1999, fmo:C4N19_04140, foh:FORMA_01360, pbq:C3V37_07720, fmo:C4N19_12480, gct:GC56T3_0826, fmo:C4N19_06275, fmo:C4N19_02795, fus:HMPREF0409_00555, fva:FV113G1_25620, fmo:C4N19_11725, tid:Thein_0147, fmo:C4N19_03400, fmo:C4N19_07760, fmo:C4N19_06385, fmo:C4N19_11440, fmo:C4N19_11460, fmo:C4N19_11465, nah:F5544_28270, fmo:C4N19_04280, fmo:C4N19_01740, ccoh:SAMEA4530647_0482, fmo:C4N19_11470, fmo:C4N19_11445, fmo:C4N19_09400, fmo:C4N19_13345, kgy:EHF36_08190, fmo:C4N19_02010, fmo:C4N19_11450